One subsystem of Path2Models BMID000000142303, a genome-scale metabolic model of Bifidobacterium animalis subsp. lactis Bi-07: 11 reactions and 15 genes.
The model assigns no subsystems; reactions are grouped by the KEGG pathway of their KEGG reaction, so a group may be only a fragment of its pathway. Arrows are two-way because the pipeline did not curate directions.

1. D-fructose-1,6-bisphosphate D-glyceraldehyde-3-phosphate-lyase (glycerone-phosphate-forming), EC 4.1.2.13
   D-fructofuranose 1,6-bisphosphate(4-) <-> D-glyceraldehyde 3-phosphate + glycerone phosphate  (intracellular)
   Genes: W91_0126

2. 3-Phosphoserine:2-oxoglutarate aminotransferase, EC 2.6.1.52
   2-oxoglutarate + O-phospho-L-serine <-> 3-phospho-hydroxypyruvate + L-glutamate  (intracellular)
   Genes: W91_0469

3. 3-Phospho-D-glycerate:NAD+ 2-oxidoreductase, EC 1.1.1.95
   H(+) + NADH(2-) + 3-phospho-hydroxypyruvate <-> 3-phospho-D-glycerate + NAD(+)  (intracellular)
   Genes: W91_1240

4. 2-Phospho-D-glycerate 2,3-phosphomutase, EC 5.4.2.1, 5.4.2.4
   3-phospho-D-glycerate <-> 2-phospho-D-glycerate  (intracellular)
   Genes: W91_0462 or W91_0771 or W91_0776 or W91_0965

5. 2-phospho-D-glycerate hydro-lyase (phosphoenolpyruvate-forming), EC 4.2.1.11
   H2O + phosphoenolpyruvate <-> 2-phospho-D-glycerate  (intracellular)
   Genes: W91_1041

6. O-phospho-L-serine phosphohydrolase, EC 3.1.3.2, 3.1.3.26, 3.1.3.3, 3.1.3.8
   H2O + O-phospho-L-serine <-> L-serine + phosphate  (intracellular)
   Genes: W91_0660

7. acetyl-CoA:phosphate acetyltransferase, EC 2.3.1.8
   CoA + acetyl phosphate(2-) <-> acetyl-CoA(4-) + phosphate  (intracellular)
   Genes: W91_0995

8. pyruvate:ferredoxin 2-oxidoreductase (CoA-acetylating), EC 1.2.7.-, 1.2.7.1
   H(+) + CO(2) + reduced ferredoxin + acetyl-CoA(4-) <-> CoA + oxidized ferredoxin + pyruvate  (intracellular)
   Genes: W91_0727 or W91_1109

9. ATP:pyruvate,water phosphotransferase, EC 2.7.9.2
   H2O + pyruvate + ATP <-> 2 H(+) + AMP + phosphoenolpyruvate + phosphate  (intracellular)
   Genes: W91_1007

10. phosphate:oxaloacetate carboxy-lyase (adding phosphate;phosphoenolpyruvate-forming), EC 4.1.1.31
   H(+) + oxaloacetate + phosphate <-> CO(2) + H2O + phosphoenolpyruvate  (intracellular)
   Genes: W91_0067

11. ATP:acetate phosphotransferase, EC 2.7.2.1, 2.7.2.15
   acetyl phosphate(2-) + ADP <-> acetate + ATP  (intracellular)
   Genes: W91_0996

Genes: W91_0126, W91_1041, W91_0462, W91_0771, W91_0776, W91_0965, W91_1240, W91_0469, W91_0660, W91_0995, W91_0996, W91_0067, W91_0727, W91_1109, W91_1007

Subsystem: Methane metabolism